Benzoate degradation in Aeromonas veronii AER397
Subsystem of AGORA2 Aeromonas veronii AER397, a genome-scale metabolic model of Aeromonas veronii AER397, version 2.01. It holds 3 reactions and 4 genes.

1. Benzoyl-CoA:taxan-2alpha-ol O-benzoyltransferase (BZCOABT)
   10-Deacetyl-2-debenzoylbaccatin III + Benzoyl-CoA <-> 10-Deacetylbaccatin III + Coenzyme A  (cytosol)
   Genes: HMPREF1169_RS20125

2. 1,2-dihydrodihydroxybenzoate dehydrogenase (BZDIOLDH), EC 1.3.1.25
   cis-1,2-dihydroxycyclohexa-3,5-diene-1-carboxylate + Nicotinamide adenine dinucleotide -> Catechol + Carbon dioxide + proton + Nicotinamide adenine dinucleotide - reduced  (cytosol)
   Genes: WP_005350600.1

3. 3-oxoadipate enol-lactone hydrolase (OXOAEL), EC 3.1.1.24
   5-Oxo-4,5-dihydrofuran-2-acetate + Water -> 3-Oxoadipate + proton  (cytosol)
   Genes: HMPREF1169_RS12380 or HMPREF1169_RS10975

Genes: HMPREF1169_RS20125, WP_005350600.1, HMPREF1169_RS12380, HMPREF1169_RS10975